Cardiolipin Biosynthesis CL(a-15:0/a-17:0/18:0/i-19:0) (SMP0419175)

Organism: Mus musculus
Category: Metabolite Pathway / Metabolic

Description:
Cardiolipin (CL) is an important component of the inner mitochondrial membrane where it constitutes about 20% of the total lipid composition. It is essential for the optimal function of numerous enzymes that are involved in mitochondrial energy metabolism (Wikipedia). Cardiolipin biosynthesis occurs mainly in the mitochondria, but there also exists an alternative synthesis route for CDP-diacylglycerol that takes place in the endoplasmic reticulum. This second route may supplement this pathway. All membrane-localized enzymes are coloured dark green in the image. First, dihydroxyacetone phosphate (or glycerone phosphate) from glycolysis is used by the cytosolic enzyme glycerol-3-phosphate dehydrogenase [NAD(+)] to synthesize sn-glycerol 3-phosphate. Second, the mitochondrial outer membrane enzyme glycerol-3-phosphate acyltransferase esterifies an acyl-group to the sn-1 position of sn-glycerol 3-phosphate to form 1-acyl-sn-glycerol 3-phosphate (lysophosphatidic acid or LPA). Third, the enzyme 1-acyl-sn-glycerol-3-phosphate acyltransferase converts LPA into phosphatidic acid (PA or 1,2-diacyl-sn-glycerol 3-phosphate) by esterifying an acyl-group to the sn-2 position of the glycerol backbone. PA is then transferred to the inner mitochondrial membrane to continue cardiolipin synthesis. Fourth, magnesium-dependent phosphatidate cytidylyltransferase catalyzes the conversion of PA into CDP-diacylglycerol. Fifth, CDP-diacylglycerol--glycerol-3-phosphate 3-phosphatidyltransferase synthesizes phosphatidylglycerophosphate (PGP). Sixth, phosphatidylglycerophosphatase and protein-tyrosine phosphatase dephosphorylates PGP to form phosphatidylglycerol (PG). Last, cardiolipin synthase catalyzes the synthesis of cardiolipin by transferring a phosphatidyl group from a second CDP-diacylglycerol to PG. It requires a divalent metal cation cofactor.

References:
PMID 3027100, PMID 3755721, PMID 3015943, PMID 1721057, PMID 16682971, PMID 16141072